A KEGG organism pathway
Organism: Trichophyton verrucosum (Eukaryotes > Fungi > Ascomycetes > Eurotiomycetes) (part 3 of 3)
Genes are placed on KEGG's reference pathway by orthology. The organism may not use every step.

Further reactions:
  N-Acetyl-L-glutamate 5-semialdehyde <=> N-Acetyl-L-glutamate 5-phosphate. N-Acetyl-L-glutamate 5-semialdehyde + Orthophosphate + NADP+ <=> N-Acetyl-L-glutamate 5-phosphate + NADPH + H+ (R03443, EC 1.2.1.38). Catalysed by N-acetyl-gamma-glutamyl-phosphate reductase / acetylglutamate kinase: TRV_00691.
  L-Ornithine <=> Putrescine. L-Ornithine <=> Putrescine + CO2 (R00670, EC 4.1.1.17). Catalysed by ornithine decarboxylase: TRV_01774, TRV_06787.
  N-Methylputrescine <=> 1-Methylpyrrolinium. N-Methylputrescine + Oxygen + H+ <=> 1-Methylpyrrolinium + Hydrogen peroxide + Ammonia (R04027, EC 1.4.3.21). Catalysed by primary-amine oxidase: TRV_05381, TRV_07431.
  S-Adenosylmethioninamine + Putrescine <=> Spermidine. S-Adenosylmethioninamine + Putrescine <=> 5'-Methylthioadenosine + Spermidine (R01920, EC 2.5.1.16). Catalysed by spermidine synthase: TRV_01334.
  sn-Glycerol 3-phosphate <=> Glycerone phosphate. sn-Glycerol 3-phosphate + NAD+ <=> Glycerone phosphate + NADH + H+ (R00842, EC 1.1.1.8). Catalysed by glycerol-3-phosphate dehydrogenase (NAD+): TRV_07706.
  sn-Glycerol 3-phosphate <=> Glycerone phosphate. sn-Glycerol 3-phosphate + FAD <=> Glycerone phosphate + FADH2 (R00848, EC 1.1.5.3). Catalysed by glycerol-3-phosphate dehydrogenase: TRV_05774.
  sn-Glycerol 3-phosphate <=> 1-Acyl-sn-glycerol 3-phosphate. sn-Glycerol 3-phosphate + Acyl-CoA <=> 1-Acyl-sn-glycerol 3-phosphate + CoA (R00851, EC 2.3.1.15). Catalysed by glycerol-3-phosphate O-acyltransferase / dihydroxyacetone phosphate acyltransferase: TRV_04690.
  D-Ribulose 5-phosphate <=> D-Xylulose 5-phosphate (R01529, EC 5.1.3.1). Catalysed by ribulose-phosphate 3-epimerase: TRV_02178.
  4-Hydroxy-3-polyprenylbenzoate <=> 3,4-Dihydroxy-5-polyprenylbenzoate. 4-Hydroxy-3-polyprenylbenzoate + 2 Reduced [2Fe-2S] ferredoxin + Oxygen + 2 H+ <=> 3,4-Dihydroxy-5-polyprenylbenzoate + 2 Oxidized [2Fe-2S] ferredoxin + H2O (R08770, EC 1.14.15.45). Catalysed by 4-hydroxy-3-polyprenylbenzoate 5-hydroxylase / 2-methoxy-6-polyprenylphenol 4-hydroxylase: TRV_00137.
  3,4-Dihydroxy-5-polyprenylbenzoate <=> 3-Methoxy-4-hydroxy-5-polyprenylbenzoate. 3,4-Dihydroxy-5-polyprenylbenzoate + S-Adenosyl-L-methionine <=> 3-Methoxy-4-hydroxy-5-polyprenylbenzoate + S-Adenosyl-L-homocysteine (R08771, EC 2.1.1.114). Catalysed by polyprenyldihydroxybenzoate methyltransferase / 3-demethylubiquinol 3-O-methyltransferase: TRV_06586.
  3-Methoxy-4-hydroxy-5-polyprenylbenzoate <=> 2-Polyprenyl-6-methoxyphenol. 3-Methoxy-4-hydroxy-5-polyprenylbenzoate <=> 2-Polyprenyl-6-methoxyphenol + CO2 (R08772, EC 4.1.1.130). Catalysed by 4-hydroxy-3-methoxy-5-polyprenylbenzoate decarboxylase: TRV_02027.
  2-Polyprenyl-6-methoxyphenol <=> 2-Polyprenyl-6-methoxy-1,4-benzoquinone. 2-Polyprenyl-6-methoxyphenol + Oxygen <=> 2-Polyprenyl-6-methoxy-1,4-benzoquinone + H2O (R08773, EC 1.14.13.-). Catalysed by 4-hydroxy-3-polyprenylbenzoate 5-hydroxylase / 2-methoxy-6-polyprenylphenol 4-hydroxylase: TRV_00137.
  2-Polyprenyl-6-methoxy-1,4-benzoquinone <=> 2-Polyprenyl-3-methyl-6-methoxy-1,4-benzoquinone. 2-Polyprenyl-6-methoxy-1,4-benzoquinone + S-Adenosyl-L-methionine <=> 2-Polyprenyl-3-methyl-6-methoxy-1,4-benzoquinone + S-Adenosyl-L-homocysteine (R08774). Catalysed by 2-methoxy-6-polyprenyl-1,4-benzoquinol methylase: TRV_07196.
  2-Polyprenyl-3-methyl-6-methoxy-1,4-benzoquinone <=> 2-Polyprenyl-3-methyl-5-hydroxy-6-methoxy-1,4-benzoquinone. 2-Polyprenyl-3-methyl-6-methoxy-1,4-benzoquinone + Reduced acceptor + Oxygen <=> 2-Polyprenyl-3-methyl-5-hydroxy-6-methoxy-1,4-benzoquinone + Acceptor + H2O (R08775, EC 1.14.13.-). Catalysed by 3-demethoxyubiquinol 3-hydroxylase: TRV_07348.
  2-Polyprenyl-3-methyl-5-hydroxy-6-methoxy-1,4-benzoquinone <=> Ubiquinone. 2-Polyprenyl-3-methyl-5-hydroxy-6-methoxy-1,4-benzoquinone + S-Adenosyl-L-methionine <=> Ubiquinone + S-Adenosyl-L-homocysteine (R08781, EC 2.1.1.64). Catalysed by polyprenyldihydroxybenzoate methyltransferase / 3-demethylubiquinol 3-O-methyltransferase: TRV_06586.
  2-Polyprenyl-3-methyl-6-methoxy-1,4-benzoquinone <=> 2-Polyprenyl-3-methyl-5-hydroxy-6-methoxy-1,4-benzoquinone. 2-Polyprenyl-3-methyl-6-methoxy-1,4-benzoquinone + NADH + Oxygen <=> 2-Polyprenyl-3-methyl-5-hydroxy-6-methoxy-1,4-benzoquinone + NAD+ + H2O (R13408, EC 1.14.13.253). Catalysed by 3-demethoxyubiquinone 3-hydroxylase (NADH): TRV_07348.
  D-Fructose 6-phosphate <=> D-Fructose 1,6-bisphosphate. ATP + D-Fructose 6-phosphate <=> ADP + D-Fructose 1,6-bisphosphate (R00756, EC 2.7.1.11). Catalysed by 6-phosphofructokinase 1: TRV_06349.
  D-Fructose 1,6-bisphosphate <=> Glycerone phosphate + D-Glyceraldehyde 3-phosphate (R01068, EC 4.1.2.13). Catalysed by fructose-bisphosphate aldolase, class II: TRV_02153, TRV_07644.
  D-Glyceraldehyde 3-phosphate <=> Glycerone phosphate (R01015, EC 5.3.1.1). Catalysed by triosephosphate isomerase (TIM): TRV_02973, TRV_07880.
  D-Glyceraldehyde 3-phosphate <=> 3-Phospho-D-glyceroyl phosphate. D-Glyceraldehyde 3-phosphate + Orthophosphate + NAD+ <=> 3-Phospho-D-glyceroyl phosphate + NADH + H+ (R01061, EC 1.2.1.12). Catalysed by glyceraldehyde 3-phosphate dehydrogenase (phosphorylating): TRV_07491.
  D-Glyceraldehyde 3-phosphate + D-Fructose 6-phosphate <=> D-Erythrose 4-phosphate + D-Xylulose 5-phosphate. D-Fructose 6-phosphate + D-Glyceraldehyde 3-phosphate <=> D-Erythrose 4-phosphate + D-Xylulose 5-phosphate (R01067, EC 2.2.1.1). Catalysed by transketolase: TRV_01332.
  D-Glyceraldehyde 3-phosphate + Sedoheptulose 7-phosphate <=> D-Xylulose 5-phosphate + D-Ribose 5-phosphate. Sedoheptulose 7-phosphate + D-Glyceraldehyde 3-phosphate <=> D-Ribose 5-phosphate + D-Xylulose 5-phosphate (R01641, EC 2.2.1.1). Catalysed by transketolase: TRV_01332.
  D-Ribose 5-phosphate <=> 5-Phospho-alpha-D-ribose 1-diphosphate. ATP + D-Ribose 5-phosphate <=> AMP + 5-Phospho-alpha-D-ribose 1-diphosphate (R01049, EC 2.7.6.1). Catalysed by ribose-phosphate pyrophosphokinase: TRV_04979, TRV_05015, TRV_05885.
  D-Ribose 5-phosphate <=> D-Ribulose 5-phosphate (R01056, EC 5.3.1.6). Catalysed by ribose 5-phosphate isomerase A: TRV_06194; ribose 5-phosphate isomerase B: TRV_02972.
  D-Glyceraldehyde 3-phosphate + Sedoheptulose 7-phosphate <=> D-Erythrose 4-phosphate + D-Fructose 6-phosphate. Sedoheptulose 7-phosphate + D-Glyceraldehyde 3-phosphate <=> D-Erythrose 4-phosphate + D-Fructose 6-phosphate (R08575, EC 2.2.1.2). Catalysed by transaldolase: TRV_07775.
  D-Fructose 6-phosphate <=> D-Fructose 1,6-bisphosphate. D-Fructose 1,6-bisphosphate + H2O <=> D-Fructose 6-phosphate + Orthophosphate (R00762, EC 3.1.3.11). Catalysed by fructose-1,6-bisphosphatase I: TRV_05049.
  L-2-Aminoadipate <=> 2-Oxoadipate. L-2-Aminoadipate + 2-Oxoglutarate <=> 2-Oxoadipate + L-Glutamate (R01939, EC 2.6.1.39). Catalysed by aromatic amino acid aminotransferase I / 2-aminoadipate transaminase: TRV_00012.
  2-Oxoadipate <=> Glutaryl-CoA. 2-Oxoadipate + CoA + NAD+ <=> Glutaryl-CoA + CO2 + NADH + H+ (R01933, EC 1.2.1.-). Catalysed by 2-oxoglutarate dehydrogenase E2 component (dihydrolipoamide succinyltransferase): TRV_05529.
  Glutaryl-CoA <=> Crotonoyl-CoA. Glutaryl-CoA + Electron-transferring flavoprotein <=> Crotonoyl-CoA + Reduced electron-transferring flavoprotein + CO2 (R02488, EC 1.3.8.6). Catalysed by glutaryl-CoA dehydrogenase: TRV_03945.
  L-2-Aminoadipate <=> L-2-Aminoadipate adenylate. L-2-Aminoadipate + ATP <=> L-2-Aminoadipate adenylate + Diphosphate (R03098, EC 1.2.1.95). Catalysed by L-2-aminoadipate reductase: TRV_04974.
  L-2-Aminoadipate adenylate <=> alpha-Aminoadipoyl-S-acyl enzyme. L-2-Aminoadipate adenylate + Holo-Lys2 <=> alpha-Aminoadipoyl-S-acyl enzyme + AMP (R04863, EC 1.2.1.95). Catalysed by L-2-aminoadipate reductase: TRV_04974.
  alpha-Aminoadipoyl-S-acyl enzyme <=> L-2-Aminoadipate 6-semialdehyde. alpha-Aminoadipoyl-S-acyl enzyme + NADPH + H+ <=> L-2-Aminoadipate 6-semialdehyde + Holo-Lys2 + NADP+ (R04390, EC 1.2.1.95). Catalysed by L-2-aminoadipate reductase: TRV_04974.
  N6-(L-1,3-Dicarboxypropyl)-L-lysine <=> L-Lysine. N6-(L-1,3-Dicarboxypropyl)-L-lysine + NAD+ + H2O <=> L-Lysine + 2-Oxoglutarate + NADH + H+ (R00715, EC 1.5.1.7). Catalysed by saccharopine dehydrogenase (NAD+, L-lysine forming): TRV_03009.
  L-2-Aminoadipate 6-semialdehyde <=> N6-(L-1,3-Dicarboxypropyl)-L-lysine. N6-(L-1,3-Dicarboxypropyl)-L-lysine + NADP+ + H2O <=> L-Glutamate + L-2-Aminoadipate 6-semialdehyde + NADPH + H+ (R02315, EC 1.5.1.10). Catalysed by saccharopine dehydrogenase (NADP+, L-glutamate forming): TRV_04693.
  Cephalosporin C <=> (7R)-7-(5-Carboxy-5-oxopentanoyl)aminocephalosporinate. Cephalosporin C + H2O + Oxygen <=> (7R)-7-(5-Carboxy-5-oxopentanoyl)aminocephalosporinate + Ammonia + Hydrogen peroxide (R07400, EC 1.4.3.3). Catalysed by D-amino-acid oxidase: TRV_07654.
  S-Adenosyl-L-methionine <=> S-Adenosylmethioninamine. S-Adenosyl-L-methionine + H+ <=> S-Adenosylmethioninamine + CO2 (R00178, EC 4.1.1.50). Catalysed by S-adenosylmethionine decarboxylase: TRV_05468.
  L-Arginine <=> Urea + L-Ornithine. L-Arginine + H2O <=> L-Ornithine + Urea (R00551, EC 3.5.3.1). Catalysed by arginase: TRV_05611.
  Prephenate <=> 3-(4-Hydroxyphenyl)pyruvate. Prephenate + NADP+ <=> 3-(4-Hydroxyphenyl)pyruvate + CO2 + NADPH + H+ (R01730, EC 1.3.1.13). Catalysed by prephenate dehydrogenase (NADP+): TRV_04459.
  Isocitrate <=> 2-Oxoglutarate. Isocitrate + NAD+ <=> 2-Oxoglutarate + CO2 + NADH + H+ (R00709, EC 1.1.1.41). Catalysed by isocitrate dehydrogenase (NAD+): TRV_04041, TRV_06462.
  Isocitrate <=> Oxalosuccinate. Isocitrate + NADP+ <=> Oxalosuccinate + NADPH + H+ (R01899, EC 1.1.1.42). Catalysed by isocitrate dehydrogenase: TRV_05321.
  Oxalosuccinate <=> 2-Oxoglutarate. Oxalosuccinate <=> 2-Oxoglutarate + CO2 (R00268, EC 1.1.1.42). Catalysed by isocitrate dehydrogenase: TRV_05321.
  (S)-Malate <=> Fumarate. (S)-Malate <=> Fumarate + H2O (R01082, EC 4.2.1.2). Catalysed by fumarate hydratase, class II: TRV_05800.
  D-Glucose 1-phosphate <=> ADP-glucose. ADP-glucose + H2O <=> AMP + D-Glucose 1-phosphate (R00951, EC 3.6.1.21). Catalysed by ADP-sugar diphosphatase: TRV_06852.
  D-Glucose 1-phosphate <=> alpha-D-Glucose 6-phosphate (R00959, EC 5.4.2.2). Catalysed by phosphoglucomutase: TRV_04519, TRV_05167.
  alpha-D-Glucose 6-phosphate <=> beta-D-Glucose 6-phosphate (R02739, EC 5.1.3.15, 5.3.1.9). Catalysed by glucose-6-phosphate 1-epimerase: TRV_00114; glucose-6-phosphate isomerase: TRV_03592.
  beta-D-Glucose 6-phosphate <=> D-Glucono-1,5-lactone 6-phosphate. beta-D-Glucose 6-phosphate + NADP+ <=> D-Glucono-1,5-lactone 6-phosphate + NADPH + H+ (R02736, EC 1.1.1.363, 1.1.1.49). Catalysed by glucose-6-phosphate 1-dehydrogenase: TRV_01364.
  D-Glucono-1,5-lactone 6-phosphate <=> 6-Phospho-D-gluconate. D-Glucono-1,5-lactone 6-phosphate + H2O <=> 6-Phospho-D-gluconate (R02035, EC 3.1.1.31). Catalysed by 6-phosphogluconolactonase: TRV_00861.
  6-Phospho-D-gluconate <=> D-Ribulose 5-phosphate. 6-Phospho-D-gluconate + NADP+ <=> D-Ribulose 5-phosphate + CO2 + NADPH + H+ (R01528, EC 1.1.1.44). Catalysed by 6-phosphogluconate dehydrogenase: TRV_03319, TRV_04125.
  6-Phospho-D-gluconate <=> D-Ribulose 5-phosphate. 6-Phospho-D-gluconate + NAD+ <=> D-Ribulose 5-phosphate + CO2 + NADH + H+ (R10221, EC 1.1.1.343). Catalysed by 6-phosphogluconate dehydrogenase: TRV_03319, TRV_04125.
  beta-D-Glucose 6-phosphate <=> D-Glucono-1,5-lactone 6-phosphate. beta-D-Glucose 6-phosphate + NAD+ <=> D-Glucono-1,5-lactone 6-phosphate + NADH + H+ (R10907, EC 1.1.1.363). Catalysed by glucose-6-phosphate 1-dehydrogenase: TRV_01364.
  alpha-D-Glucose 6-phosphate <=> beta-D-Fructose 6-phosphate (R02740, EC 5.3.1.9). Catalysed by glucose-6-phosphate isomerase: TRV_03592.
  alpha-D-Glucose 6-phosphate <=> D-Fructose 6-phosphate (R13199, EC 5.3.1.9). Catalysed by glucose-6-phosphate isomerase: TRV_03592.
  D-Glucose 1-phosphate <=> D-Glucose 6-phosphate (R08639, EC 5.4.2.2). Catalysed by phosphoglucomutase: TRV_04519, TRV_05167.
  D-Glucose 6-phosphate <=> D-Glucose. ATP + D-Glucose <=> ADP + D-Glucose 6-phosphate (R00299, EC 2.7.1.1). Catalysed by hexokinase: TRV_01433, TRV_05830, TRV_07869.
  D-Glucono-1,5-lactone <=> D-Gluconic acid. D-Glucono-1,5-lactone + H2O <=> D-Gluconic acid (R01519, EC 3.1.1.17). Catalysed by gluconolactonase: TRV_06456.
  D-Gluconic acid <=> 6-Phospho-D-gluconate. ATP + D-Gluconic acid <=> ADP + 6-Phospho-D-gluconate (R01737, EC 2.7.1.12). Catalysed by gluconokinase: TRV_02700.
  D-Glucose 6-phosphate <=> D-Fructose 6-phosphate (R00771, EC 5.3.1.9). Catalysed by glucose-6-phosphate isomerase: TRV_03592.
  D-Glucose 6-phosphate <=> 1D-myo-Inositol 3-phosphate (R07324, EC 5.5.1.4). Catalysed by myo-inositol-1-phosphate synthase: TRV_07421.
  1D-myo-Inositol 3-phosphate <=> myo-Inositol. 1D-myo-Inositol 3-phosphate + H2O <=> myo-Inositol + Orthophosphate (R01187, EC 3.1.3.25). Catalysed by myo-inositol-1(or 4)-monophosphatase: TRV_01168.
  Starch <=> D-Glucose 1-phosphate. Starch + Orthophosphate <=> Amylose + D-Glucose 1-phosphate (R02111, EC 2.4.1.1). Catalysed by glycogen phosphorylase: TRV_06535; glycogen debranching enzyme: TRV_07707.
  Starch <=> Maltose + Dextrin. Starch <=> Dextrin + Maltose (R02112, EC 3.2.1.1). Catalysed by alpha-amylase: TRV_06415.
  Maltodextrin <=> Maltose. Maltodextrin + H2O <=> Maltose (R11262, EC 3.2.1.1). Catalysed by alpha-amylase: TRV_06415.
  alpha,alpha-Trehalose <=> D-Glucose. alpha,alpha-Trehalose + H2O <=> 2 D-Glucose (R00010, EC 3.2.1.28). Catalysed by alpha,alpha-trehalase: TRV_00543; alpha,alpha-trehalase: TRV_07557.
  L-Homoserine <=> O-Succinyl-L-homoserine. Succinyl-CoA + L-Homoserine <=> CoA + O-Succinyl-L-homoserine (R01777, EC 2.3.1.46). Catalysed by homoserine O-acetyltransferase/O-succinyltransferase: TRV_01807.
  O-Succinyl-L-homoserine <=> Succinate + L-Cystathionine. O-Succinyl-L-homoserine + L-Cysteine <=> L-Cystathionine + Succinate (R03260, EC 2.5.1.48). Catalysed by cystathionine gamma-synthase: TRV_05515.
  Succinate <=> Succinyl-CoA. GTP + Succinate + CoA <=> GDP + Orthophosphate + Succinyl-CoA (R00432, EC 6.2.1.4). Catalysed by succinyl-CoA synthetase alpha subunit: TRV_04876, TRV_04944; succinyl-CoA synthetase beta subunit: TRV_00293.
  Succinate <=> Succinyl-CoA. ITP + Succinate + CoA <=> IDP + Orthophosphate + Succinyl-CoA (R00727, EC 6.2.1.4). Catalysed by succinyl-CoA synthetase alpha subunit: TRV_04876, TRV_04944; succinyl-CoA synthetase beta subunit: TRV_00293.
  Succinate <=> Fumarate. Quinone + Succinate <=> Hydroquinone + Fumarate (R02164, EC 1.3.5.1). Catalysed by succinate dehydrogenase (ubiquinone) flavoprotein subunit: TRV_04812; succinate dehydrogenase (ubiquinone) iron-sulfur subunit: TRV_07643; succinate dehydrogenase (ubiquinone) cytochrome b560 subunit: TRV_00347; succinate dehydrogenase (ubiquinone) membrane anchor subunit: TRV_06423.
  L-Threonine <=> Glycine. L-Threonine <=> Glycine + Acetaldehyde (R00751, EC 4.1.2.48). Catalysed by threonine aldolase: TRV_02189.
  L-Threonine <=> 2-Oxobutanoate. L-Threonine <=> 2-Oxobutanoate + Ammonia (R00996, EC 4.3.1.19). Catalysed by threonine dehydratase: TRV_00175, TRV_02324, TRV_05212, TRV_05903; L-serine/L-threonine ammonia-lyase: TRV_02861.
  Fe-coproporphyrin III <=> Coproporphyrin III. Fe-coproporphyrin III + 2 H+ <=> Coproporphyrin III + Fe2+ (R11329, EC 4.99.1.9). Catalysed by protoporphyrin/coproporphyrin ferrochelatase: TRV_00317.
  Aminofructose 6-phosphate <=> Iminoerythrose 4-phosphate. Aminofructose 6-phosphate + D-Ribose 5-phosphate <=> Iminoerythrose 4-phosphate + Sedoheptulose 7-phosphate (R06590, EC 2.2.1.1). Catalysed by transketolase: TRV_01332.
  Cadaverine <=> 5-Aminopentanal. Cadaverine + H2O + Oxygen <=> 5-Aminopentanal + Ammonia + Hydrogen peroxide (R06740, EC 1.4.3.21). Catalysed by primary-amine oxidase: TRV_05381, TRV_07431.
  AMP <=> ADP. ADP + H2O <=> AMP + Orthophosphate (R00122, EC 3.6.1.5). Catalysed by Golgi apyrase: TRV_01726.
  AMP <=> ADP. ATP + AMP <=> 2 ADP (R00127, EC 2.7.4.3). Catalysed by adenylate kinase: TRV_01079; adenylate kinase: TRV_07925.
  AMP <=> IMP. AMP + H2O <=> IMP + Ammonia (R00181, EC 3.5.4.6). Catalysed by AMP deaminase: TRV_01132.
  IMP <=> 1-(5'-Phosphoribosyl)-5-formamido-4-imidazolecarboxamide. IMP + H2O <=> 1-(5'-Phosphoribosyl)-5-formamido-4-imidazolecarboxamide (R01127, EC 3.5.4.10). Catalysed by phosphoribosylaminoimidazolecarboxamide formyltransferase / IMP cyclohydrolase: TRV_06662.
  IMP <=> Xanthosine 5'-phosphate. IMP + NAD+ + H2O <=> Xanthosine 5'-phosphate + NADH + H+ (R01130, EC 1.1.1.205). Catalysed by IMP dehydrogenase: TRV_06857.
  AMP <=> ADP. Nucleoside triphosphate + AMP <=> NDP + ADP (R00333, EC 2.7.4.10). Catalysed by nucleoside-triphosphate--adenylate kinase: TRV_03514.
  L-Asparagine <=> L-Aspartate. L-Asparagine + H2O <=> L-Aspartate + Ammonia (R00485, EC 3.5.1.1). Catalysed by L-asparaginase: TRV_02345.
  Sulfate <=> Adenylyl sulfate. ATP + Sulfate <=> Diphosphate + Adenylyl sulfate (R00529, EC 2.7.7.4). Catalysed by sulfate adenylyltransferase: TRV_02009.
  L-Asparagine <=> L-Aspartate. ATP + L-Aspartate + L-Glutamine + H2O <=> AMP + Diphosphate + L-Asparagine + L-Glutamate (R00578, EC 6.3.5.4). Catalysed by asparagine synthase (glutamine-hydrolysing): TRV_05435.
  N-Acetylornithine <=> L-Ornithine. N-Acetylornithine + H2O <=> Acetate + L-Ornithine (R00669, EC 3.5.1.16). Catalysed by acetylornithine deacetylase: TRV_02791.
  Ethanol <=> Acetaldehyde. Ethanol + NADP+ <=> Acetaldehyde + NADPH + H+ (R00746, EC 1.1.1.2). Catalysed by alcohol dehydrogenase (NADP+): TRV_01564, TRV_03693, TRV_03831.
  Ethanol <=> Acetaldehyde. Ethanol + NAD+ <=> Acetaldehyde + NADH + H+ (R00754, EC 1.1.1.1). Catalysed by S-(hydroxymethyl)glutathione dehydrogenase / alcohol dehydrogenase: TRV_07407; alcohol dehydrogenase, propanol-preferring: TRV_00763.
  5-Phosphoribosylamine <=> 5-Phospho-alpha-D-ribose 1-diphosphate. 5-Phosphoribosylamine + Diphosphate + L-Glutamate <=> L-Glutamine + 5-Phospho-alpha-D-ribose 1-diphosphate + H2O (R01072, EC 2.4.2.14). Catalysed by amidophosphoribosyltransferase: TRV_06966.
  L-Leucine <=> 4-Methyl-2-oxopentanoate. L-Leucine + 2-Oxoglutarate <=> 4-Methyl-2-oxopentanoate + L-Glutamate (R01090, EC 2.6.1.42). Catalysed by branched-chain amino acid aminotransferase: TRV_05449, TRV_06156, TRV_06192.
  Butanoyl-CoA <=> Crotonoyl-CoA. Butanoyl-CoA + FAD <=> FADH2 + Crotonoyl-CoA (R01175, EC 1.3.3.6, 1.3.8.7). Catalysed by acyl-CoA oxidase: TRV_04366; acyl-CoA dehydrogenase: TRV_04244, TRV_04856; short-chain 2-methylacyl-CoA dehydrogenase: TRV_02137.
  alpha-D-Glucose <=> beta-D-Glucose (R01602, EC 5.1.3.3). Catalysed by aldose 1-epimerase: TRV_01706, TRV_03093.
  beta-D-Glucose <=> beta-D-Glucose 6-phosphate. ATP + beta-D-Glucose <=> ADP + beta-D-Glucose 6-phosphate (R01600, EC 2.7.1.1). Catalysed by hexokinase: TRV_01433, TRV_05830, TRV_07869.
  Apo-[acyl-carrier protein] <=> Acyl-carrier protein. CoA + Apo-[acyl-carrier protein] <=> Adenosine 3',5'-bisphosphate + Acyl-carrier protein (R01625, EC 2.7.8.7). Catalysed by holo-[acyl-carrier protein] synthase: TRV_01007.
  alpha-D-Glucose <=> alpha-D-Glucose 6-phosphate. ATP + alpha-D-Glucose <=> ADP + alpha-D-Glucose 6-phosphate (R01786, EC 2.7.1.1). Catalysed by hexokinase: TRV_01433, TRV_05830, TRV_07869.
  Homoisocitrate <=> 2-Oxoadipate. Homoisocitrate + NAD+ <=> 2-Oxoadipate + CO2 + NADH + H+ (R01934, EC 1.1.1.87). Catalysed by homoisocitrate dehydrogenase: TRV_01663.
  2-Hexaprenyl-3-methyl-5-hydroxy-6-methoxy-1,4-benzoquinone <=> Ubiquinone-6. 2-Hexaprenyl-3-methyl-5-hydroxy-6-methoxy-1,4-benzoquinone + S-Adenosyl-L-methionine <=> Ubiquinone-6 + S-Adenosyl-L-homocysteine (R02175, EC 2.1.1.64). Catalysed by polyprenyldihydroxybenzoate methyltransferase / 3-demethylubiquinol 3-O-methyltransferase: TRV_06586.
  N-Acetylornithine <=> N-Acetyl-L-glutamate 5-semialdehyde. N-Acetylornithine + 2-Oxoglutarate <=> N-Acetyl-L-glutamate 5-semialdehyde + L-Glutamate (R02283, EC 2.6.1.11). Catalysed by acetylornithine aminotransferase: TRV_06572.
  Prunasin <=> Mandelonitrile. Prunasin + H2O <=> Mandelonitrile + D-Glucose (R02558, EC 3.2.1.21). Catalysed by beta-glucosidase: TRV_07191; beta-glucosidase: TRV_01207, TRV_06954.
  Prunasin <=> Amygdalin. Prunasin + D-Glucose <=> Amygdalin + H2O (R02985, EC 3.2.1.21). Catalysed by beta-glucosidase: TRV_07191; beta-glucosidase: TRV_01207, TRV_06954.
  (S)-3-Hydroxybutanoyl-CoA <=> Crotonoyl-CoA. (S)-3-Hydroxybutanoyl-CoA <=> Crotonoyl-CoA + H2O (R03026, EC 4.2.1.17). Catalysed by enoyl-CoA hydratase: TRV_06208.
  (S)-2-Methylbutanoyl-CoA <=> 2-Methylbut-2-enoyl-CoA. (S)-2-Methylbutanoyl-CoA + Acceptor <=> 2-Methylbut-2-enoyl-CoA + Reduced acceptor (R03172, EC 1.3.8.5, 1.3.8.7). Catalysed by acyl-CoA dehydrogenase: TRV_04244, TRV_04856; short-chain 2-methylacyl-CoA dehydrogenase: TRV_02137.
  Links (S)-2-Methylbutanoyl-CoA and CoA. (S)-2-Methylbutanoyl-CoA + Enzyme N6-(dihydrolipoyl)lysine <=> CoA + [Dihydrolipoyllysine-residue (2-methylpropanoyl)transferase] S-(2-methylbutanoyl)dihydrolipoyllysine (R03174, EC 2.3.1.168). Catalysed by 2-oxoisovalerate dehydrogenase E2 component (dihydrolipoyl transacylase): TRV_02703.
  Lathosterol <=> 5alpha-Cholest-8-en-3beta-ol (R03353, EC 5.3.3.5). Catalysed by cholestenol Delta-isomerase: TRV_04622.
  5-Phosphoribosylamine <=> 5'-Phosphoribosylglycinamide. ATP + 5-Phosphoribosylamine + Glycine <=> ADP + Orthophosphate + 5'-Phosphoribosylglycinamide (R04144, EC 6.3.4.13). Catalysed by phosphoribosylamine--glycine ligase / phosphoribosylformylglycinamidine cyclo-ligase: TRV_03872.
  5'-Phosphoribosylglycinamide <=> 5'-Phosphoribosyl-N-formylglycinamide. 10-Formyltetrahydrofolate + 5'-Phosphoribosylglycinamide <=> Tetrahydrofolate + 5'-Phosphoribosyl-N-formylglycinamide (R04325, EC 2.1.2.2). Catalysed by phosphoribosylglycinamide formyltransferase: TRV_00852.
  5'-Phosphoribosyl-N-formylglycinamide <=> 2-(Formamido)-N1-(5'-phosphoribosyl)acetamidine. ATP + 5'-Phosphoribosyl-N-formylglycinamide + L-Glutamine + H2O <=> ADP + Orthophosphate + 2-(Formamido)-N1-(5'-phosphoribosyl)acetamidine + L-Glutamate (R04463, EC 6.3.5.3). Catalysed by phosphoribosylformylglycinamidine synthase: TRV_07817.
  2-(Formamido)-N1-(5'-phosphoribosyl)acetamidine <=> Aminoimidazole ribotide. ATP + 2-(Formamido)-N1-(5'-phosphoribosyl)acetamidine <=> ADP + Orthophosphate + Aminoimidazole ribotide (R04208, EC 6.3.3.1). Catalysed by phosphoribosylamine--glycine ligase / phosphoribosylformylglycinamidine cyclo-ligase: TRV_03872.
  1-(5-Phospho-D-ribosyl)-5-amino-4-imidazolecarboxylate <=> Aminoimidazole ribotide. 1-(5-Phospho-D-ribosyl)-5-amino-4-imidazolecarboxylate <=> Aminoimidazole ribotide + CO2 (R04209, EC 4.1.1.21). Catalysed by phosphoribosylaminoimidazole carboxylase: TRV_05910.
  1-(5-Phospho-D-ribosyl)-5-amino-4-imidazolecarboxylate <=> 1-(5'-Phosphoribosyl)-5-amino-4-(N-succinocarboxamide)-imidazole. ATP + 1-(5-Phospho-D-ribosyl)-5-amino-4-imidazolecarboxylate + L-Aspartate <=> ADP + Orthophosphate + 1-(5'-Phosphoribosyl)-5-amino-4-(N-succinocarboxamide)-imidazole (R04591, EC 6.3.2.6). Catalysed by phosphoribosylaminoimidazole-succinocarboxamide synthase: TRV_02042.
  1-(5'-Phosphoribosyl)-5-amino-4-(N-succinocarboxamide)-imidazole <=> 1-(5'-Phosphoribosyl)-5-amino-4-imidazolecarboxamide. 1-(5'-Phosphoribosyl)-5-amino-4-(N-succinocarboxamide)-imidazole <=> Fumarate + 1-(5'-Phosphoribosyl)-5-amino-4-imidazolecarboxamide (R04559, EC 4.3.2.2). Catalysed by adenylosuccinate lyase: TRV_08078.
  1-(5'-Phosphoribosyl)-5-amino-4-imidazolecarboxamide <=> 1-(5'-Phosphoribosyl)-5-formamido-4-imidazolecarboxamide. 10-Formyltetrahydrofolate + 1-(5'-Phosphoribosyl)-5-amino-4-imidazolecarboxamide <=> Tetrahydrofolate + 1-(5'-Phosphoribosyl)-5-formamido-4-imidazolecarboxamide (R04560, EC 2.1.2.3). Catalysed by phosphoribosylaminoimidazolecarboxamide formyltransferase / IMP cyclohydrolase: TRV_06662.
  (2S,3S)-3-Hydroxy-2-methylbutanoyl-CoA <=> 2-Methylbut-2-enoyl-CoA. (2S,3S)-3-Hydroxy-2-methylbutanoyl-CoA <=> 2-Methylbut-2-enoyl-CoA + H2O (R04204, EC 4.2.1.17). Catalysed by enoyl-CoA hydratase: TRV_06208.
  Homoisocitrate <=> (Z)-But-1-ene-1,2,4-tricarboxylate. Homoisocitrate <=> (Z)-But-1-ene-1,2,4-tricarboxylate + H2O (R04371, EC 4.2.1.36). Catalysed by homoaconitate hydratase: TRV_03936.
  Lathosterol <=> 7-Dehydrocholesterol. Lathosterol + 2 Ferrocytochrome b5 + Oxygen + 2 H+ <=> 7-Dehydrocholesterol + 2 Ferricytochrome b5 + 2 H2O (R07215, EC 1.14.19.20). Catalysed by Delta7-sterol 5-desaturase: TRV_05362, TRV_06270.
  1,7-Dimethylxanthine <=> 1,7-Dimethyluric acid. 1,7-Dimethylxanthine + Oxygen + H2O <=> 1,7-Dimethyluric acid + Hydrogen peroxide (R07977, EC 1.17.3.2). Catalysed by xanthine dehydrogenase/oxidase: TRV_04973.
  Very-long-chain (3R)-3-hydroxyacyl-CoA <=> Very-long-chain 3-oxoacyl-CoA. Very-long-chain (3R)-3-hydroxyacyl-CoA + NADP+ <=> Very-long-chain 3-oxoacyl-CoA + NADPH + H+ (R10826, EC 1.1.1.330). Catalysed by 17beta-estradiol 17-dehydrogenase / very-long-chain 3-oxoacyl-CoA reductase: TRV_00021, TRV_04306.
  Very-long-chain trans-2,3-dehydroacyl-CoA <=> Very-long-chain acyl-CoA. Very-long-chain acyl-CoA + NADP+ <=> Very-long-chain trans-2,3-dehydroacyl-CoA + NADPH + H+ (R10828, EC 1.3.1.93). Catalysed by very-long-chain enoyl-CoA reductase: TRV_04982.
  UDP-glucose <=> D-Glucose 1-phosphate. UTP + D-Glucose 1-phosphate <=> Diphosphate + UDP-glucose (R00289, EC 2.7.7.9). Catalysed by UTP--glucose-1-phosphate uridylyltransferase: TRV_07876.
  UDP-glucose <=> Amylose. UDP-glucose + Amylose <=> UDP + Amylose (R00292, EC 2.4.1.11). Catalysed by glycogen synthase: TRV_06758; glycogenin: TRV_05535.
  D-Fructose <=> D-Fructose 6-phosphate. ATP + D-Fructose <=> ADP + D-Fructose 6-phosphate (R00760, EC 2.7.1.1). Catalysed by hexokinase: TRV_01433, TRV_05830, TRV_07869.
  Sucrose <=> D-Fructose. Sucrose + H2O <=> D-Fructose + D-Glucose (R00801, EC 3.2.1.20). Catalysed by alpha-glucosidase: TRV_01507.
  UDP-glucose <=> alpha,alpha'-Trehalose 6-phosphate. UDP-glucose + alpha-D-Glucose 6-phosphate <=> UDP + alpha,alpha'-Trehalose 6-phosphate (R02737, EC 2.4.1.15). Catalysed by trehalose 6-phosphate synthase: TRV_01517, TRV_03997; trehalose 6-phosphate synthase/phosphatase: TRV_03077.
  alpha,alpha'-Trehalose 6-phosphate <=> alpha,alpha-Trehalose. alpha,alpha'-Trehalose 6-phosphate + H2O <=> alpha,alpha-Trehalose + Orthophosphate (R02778, EC 3.1.3.12). Catalysed by trehalose 6-phosphate synthase/phosphatase: TRV_03077.
  (S)-3-Methyl-2-oxopentanoic acid + Enzyme N6-(lipoyl)lysine <=> [Dihydrolipoyllysine-residue (2-methylpropanoyl)transferase] S-(2-methylbutanoyl)dihydrolipoyllysine + CO2 (R04225, EC 1.2.4.4). Catalysed by 2-oxoisovalerate dehydrogenase E1 component subunit alpha: TRV_07197; 2-oxoisovalerate dehydrogenase E1 component subunit beta: TRV_04270.
  Prephytoene diphosphate <=> all-trans-Phytoene + Diphosphate (R07270, EC 2.5.1.32). Catalysed by 15-cis-phytoene synthase / lycopene beta-cyclase: TRV_03236.
  Episterol + 2 Ferrocytochrome b5 + Oxygen + 2 H+ <=> 5,7,24(28)-Ergostatrienol + 2 Ferricytochrome b5 + 2 H2O (R07505). Catalysed by Delta7-sterol 5-desaturase: TRV_05362, TRV_06270.

Other genes on the map:
  TRV_02907: pyruvate decarboxylase, putative [K01568; EC 4.1.1.1]
  TRV_04531: pyruvate decarboxylase, putative [K01568; EC 4.1.1.1]
  TRV_01006: acyl-CoA:6-aminopenicillanic-acid- acyltransferase, putative [K19200]
  TRV_04094: hypothetical protein [K20247; EC 4.4.1.36]
  TRV_07442: hypothetical protein [K20247; EC 4.4.1.36]
  TRV_00771: alpha,alpha-trehalose phosphate synthase subunit, putative [K22337]

This pathway is Biosynthesis of secondary metabolites - Trichophyton verrucosum.
KEGG pathway tve01110

Modules complete in this genome:
  Valine/isoleucine biosynthesis, pyruvate => valine / 2-oxobutanoate => isoleucine (M00019)
  Shikimate pathway, phosphoenolpyruvate + erythrose-4P => chorismate (M00022)
  Tryptophan biosynthesis, chorismate => tryptophan (M00023)
  Phenylalanine biosynthesis, chorismate => phenylpyruvate => phenylalanine (M00024)
  C10-C20 isoprenoid biosynthesis, non-plant eukaryotes (M00367)
  Histidine biosynthesis, PRPP => histidine (M00026)
  Glyoxylate cycle (M00012)
  Threonine biosynthesis, aspartate => homoserine => threonine (M00018)
  Penicillin biosynthesis, aminoadipate + cycteine + valine => penicillin (M00672)
  C5 isoprenoid biosynthesis, mevalonate pathway (M00095)
  Lycopene biosynthesis, geranylgeranyl-PP => lycopene (M00097)
  Leucine biosynthesis, 2-oxoisovalerate => 2-oxoisocaproate (M00432)
  Heme biosynthesis, animals and fungi, glycine => heme (M00868)
  Chanoclavine aldehyde biosynthesis, tryptophan => chanoclavine-I aldehyde (M00963)
  Ergothioneine biosynthesis, fungi, histidine => ergothioneine (M01061)
  Ferricrocin biosynthesis, ornithine => ferricrocin (M01070)
  Neurosporaxanthin biosynthesis, fungi, lycopene => neurosporaxanthin (M01042)

Related pathways:
  Glycolysis / Gluconeogenesis; Citrate cycle (TCA cycle); Pentose phosphate pathway; Ascorbate and aldarate metabolism; Steroid biosynthesis; Ubiquinone and other terpenoid-quinone biosynthesis; Arginine biosynthesis; Purine metabolism; Caffeine metabolism; Alanine, aspartate and glutamate metabolism; Glycine, serine and threonine metabolism; Monobactam biosynthesis; Cysteine and methionine metabolism; Valine, leucine and isoleucine degradation; Valine, leucine and isoleucine biosynthesis; Lysine biosynthesis; Penicillin and cephalosporin biosynthesis; Carbapenem biosynthesis; Histidine metabolism; Tryptophan metabolism; Phenylalanine, tyrosine and tryptophan biosynthesis; Staurosporine biosynthesis; Phosphonate and phosphinate metabolism; Cyanoamino acid metabolism; Starch and sucrose metabolism; Glycerophospholipid metabolism; alpha-Linolenic acid metabolism; Glyoxylate and dicarboxylate metabolism; Butanoate metabolism; Riboflavin metabolism; Pantothenate and CoA biosynthesis; Porphyrin metabolism; Terpenoid backbone biosynthesis; Indole alkaloid biosynthesis; Diterpenoid biosynthesis; Carotenoid biosynthesis; Sesquiterpenoid and triterpenoid biosynthesis; Biosynthesis of various plant secondary metabolites
